One subsystem of HS (PaulineGHG/aucomana), a genome-scale metabolic model of an organism or community that the file does not name: 6 reactions and 7 genes.

1. homoserine kinase
   L-homoserine + ATP -> H+ + O-phospho-L-homoserine + ADP  (cytosol)
   Genes: (CP000802_1_0004) or (CP000802_1_4082)

2. O-succinylhomoserine (thiol)-lyase
   L-cysteine + O-phospho-L-homoserine -> L-cystathionine + phosphate  (cytosol)
   Genes: CP000802_1_4172

3. MalY protein
   L-cystathionine -> 2-aminoprop-2-enoate + L-homocysteine  (cytosol)
   Genes: (CP000802_1_3184) or (CP000802_1_1689)

4. RXN-15124
   2-aminoprop-2-enoate -> 2-iminopropanoate  (cytosol)

5. RXN-15127
   H2O + 2-iminopropanoate -> pyruvate + ammonium  (cytosol)

6. 5-methyltetrahydropteroyltriglutamate-- homocysteine S-methyltransferase
   5-methyltetrahydropteroyl tri-L-glutamate + L-homocysteine -> tetrahydropteroyl tri-L-glutamate + L-methionine  (cytosol)
   Genes: (CP000802_1_4255) or (CP000802_1_4053)

Genes: CP000802_1_4172, CP000802_1_4255, CP000802_1_4053, CP000802_1_0004, CP000802_1_4082, CP000802_1_3184, CP000802_1_1689

Subsystem: L-methionine biosynthesis II (plants)